One subsystem of SRR9220338.asm1 (Gibbons-Lab/2021_microbiome_course_data), a genome-scale metabolic model of an organism or community that the file does not name: 4 reactions and 7 genes.
The model file names no subsystems; reactions are grouped by the subsystem or pathway that their identifiers have in BiGG, VMH, KEGG or MetaCyc, so a group may be only a fragment of its pathway.

reaction | equation | compartment | EC | gene rule | PMID
Fatty acid biosynthesis (n-C14:1) | Dodecanoyl-ACP (n-C12:0ACP) + 2 H+ + Malonyl-[acyl-carrier protein] + NADPH => Acyl carrier protein + CO2 + H2O + NADP+ + Cis-tetradec-7-enoyl-[acyl-carrier protein] (n-C14:1) | cytosol | - | (k141_233_50 and k141_233_53 and k141_31_46) or (k141_233_50 and k141_233_52 and k141_233_53 and k141_31_46) | -
B-ketoacyl synthetase (octadecanoate) | Acetyl-CoA + 23 H+ + 8 Malonyl CoA + 16 NADPH => 8 CO2 + 9 CoA + 7 H2O + 16 NADP+ + Octadecanoate (n-C18:0) | cytosol | 2.3.1.41 | (k141_233_50 and k141_233_52 and k141_233_53 and k141_233_54 and k141_256_35) or (k141_233_50 and k141_233_52 and k141_233_53 and k141_233_54 and k141_242_78 and k141_31_46) | -
B-ketoacyl synthetase (n-C18:1) | Acetyl-CoA + 22 H+ + 8 Malonyl CoA + 15 NADPH => 8 CO2 + 9 CoA + 7 H2O + 15 NADP+ + Octadecenoate (n-C18:1) | cytosol | - | (k141_233_50 and k141_233_52 and k141_233_53 and k141_233_54 and k141_256_35) or (k141_233_50 and k141_233_52 and k141_233_53 and k141_233_54 and k141_242_78 and k141_31_46) | -
B-ketoacyl synthetase (n-C16:1) | Acetyl-CoA + 19 H+ + 7 Malonyl CoA + 13 NADPH => 7 CO2 + 8 CoA + 6 H2O + Hexadecenoate (n-C16:1) + 13 NADP+ | cytosol | - | (k141_233_50 and k141_233_52 and k141_233_53 and k141_233_54 and k141_256_35) or (k141_233_50 and k141_233_52 and k141_233_53 and k141_233_54 and k141_242_78 and k141_31_46) | -

Subsystem: Fatty acid synthesis